allOutput (diCenzo-GC/S_meliloti_pSymA_swapping): Lysine biosynthesis
Organism: an organism or community that the file does not name
10 reactions and 9 genes.
The model file names no subsystems; reactions are grouped by the subsystem or pathway that their identifiers have in BiGG, VMH, KEGG or MetaCyc, so a group may be only a fragment of its pathway.

reaction | equation | compartment | EC | gene rule | PMID
N6-Acetyl-LL-2,6-diaminoheptanedioate amidohydrolase | H2O + N-acetyl-LL-2,6-diaminopimelate ⇌ Acetate + LL-2,6-Diaminopimelate | cytosol | 3.5.1.47 | smc02256 or (smc02256) | -
N-Succinyl-LL-2,6-diaminoheptanedioate amidohydrolase | H2O + N-Succinyl-L-2,6-diaminopimelate ⇌ Succinate + LL-2,6-Diaminopimelate | cytosol | 3.5.1.18 | smc01096 or (smc01096) | -
LL-2,6-Diaminoheptanedioate 2-epimerase | LL-2,6-Diaminopimelate ⇌ meso-2,6-Diaminopimelate | cytosol | 5.1.1.7 | smc03856 or (smc03856) | -
meso-2,6-Diaminoheptanedioate carboxy-lyase | H+ + meso-2,6-Diaminopimelate → CO2 + L-Lysine | cytosol | 4.1.1.20 | smc00723 or (smc00723 or (Annotation_Ak83.CDS.10656)) | -
UDP-N-acetylmuramoyl-L-alanyl-D-glutamate:meso-2,6- | ATP + meso-2,6-Diaminopimelate + UDP-N-acetylmuramoyl-L-alanyl-D-glutamate → H+ + Phosphate + ADP + UDP-N-acetylmuramoyl-L-alanyl-D-gamma-glutamyl-meso-2-6-diaminopimelate | cytosol | 6.3.2.13 | smc01861 or (smc01861) | -
UDP-N-acetylmuramoyl-L-alanyl-D-glutamyl-meso-2,6- | ATP + Ala-Ala + UDP-N-acetylmuramoyl-L-alanyl-D-gamma-glutamyl-meso-2-6-diaminopimelate → H+ + Phosphate + ADP + UDP-N-acetylmuramoyl-L-alanyl-D-glutamyl-6-carboxy-L-lysyl-D-alanyl- D-alanine | cytosol | 6.3.2.10, 6.3.2.15 | smc01862 or smc01862 | -
rxn03012 | L-2-Amino-6-oxopimelate → H2O + H+ + tetrahydrodipicolinate | cytosol | 3.5.99.- | none (spontaneous) | -
2,3,4,5-Tetrahydrodipicolinate:NADP+ oxidoreductase | NADP + tetrahydrodipicolinate ⇌ NADPH + H+ + Dihydrodipicolinate | cytosol | 1.3.1.26 | smc02837 or smc02837 | -
Succinyl-CoA:2,3,4,5-tetrahydropyridine-2,6-dicarboxylate | H2O + Succinyl-CoA + tetrahydrodipicolinate ⇌ CoA + N-Succinyl-L-2-amino-6-oxopimelate | cytosol | 2.3.1.117 | smc01732 or (smc01732) | -
N-Succinyl-L-2,6-diaminoheptanedioate:2-ocoglytarate | L-Glutamate + N-Succinyl-L-2-amino-6-oxopimelate → 2-Oxoglutarate + N-Succinyl-L-2,6-diaminopimelate | cytosol | 2.6.1.17 | unknown gene | -

Genes: smc00723, Annotation_Ak83.CDS.10656, smc02256, smc01096, smc03856, smc01861, smc02837, smc01732, smc01862